One subsystem of agita_genomic (mishakula-group/Dechloromonas_agitata_GSM), a genome-scale metabolic model of an organism or community that the file does not name: 28 reactions and 3 genes.

1. Adenosine 5'-monophosphate phosphohydrolase, EC 3.1.3.5
   H2O-c0 + AMP-c0 -> Phosphate-c0 + Adenosine-c0  (cytosol)
   Genes: NZ_KI912532_1_2383182_2383916
   KEGG R00183; MetaNetX MNXR102037

2. Adenosine aminohydrolase, EC 3.5.4.4
   H2O-c0 + H+-c0 + Adenosine-c0 -> NH3-c0 + Inosine-c0  (cytosol)
   Genes: NZ_KI912532_1_2317037_2317753
   KEGG R01560; MetaNetX MNXR95432

3. inosine:phosphate alpha-D-ribosyltransferase, EC 2.4.2.1
   Phosphate-c0 + Inosine-c0 <-> Ribose 1-phosphate-c0 + HYXN-c0  (cytosol)
   Genes: NZ_KI912532_1_2317037_2317753
   KEGG R01863; MetaNetX MNXR103347

4. Deoxyinosine:orthophosphate ribosyltransferase, EC 2.4.2.1
   Phosphate-c0 + Deoxyinosine-c0 <-> HYXN-c0 + deoxyribose-1-phosphate-c0  (cytosol)
   Genes: NZ_KI912532_1_2083391_2083699 or NZ_KI912532_1_2317037_2317753
   KEGG R02748; MetaNetX MNXR103348

5. Deoxyguanosine:orthophosphate ribosyltransferase, EC 2.4.2.1
   Phosphate-c0 + Deoxyguanosine-c0 <-> Guanine-c0 + deoxyribose-1-phosphate-c0  (cytosol)
   Genes: NZ_KI912532_1_2083391_2083699 or NZ_KI912532_1_2317037_2317753
   KEGG R01969; MetaNetX MNXR103346

6. deoxyuridine:orthophosphate 2-deoxy-D-ribosyltransferase, EC 2.4.2.1
   Phosphate-c0 + Deoxyuridine-c0 <-> Uracil-c0 + deoxyribose-1-phosphate-c0  (cytosol)
   Genes: NZ_KI912532_1_2083391_2083699 or NZ_KI912532_1_2317037_2317753
   KEGG R02484; MetaNetX MNXR97818

7. Deoxyadenosine:orthophosphate ribosyltransferase, EC 2.4.2.1
   Phosphate-c0 + Deoxyadenosine-c0 <-> Adenine-c0 + deoxyribose-1-phosphate-c0  (cytosol)
   Genes: NZ_KI912532_1_2317037_2317753
   KEGG R02557; MetaNetX MNXR103344

8. Adenosine:phosphate alpha-D-ribosyltransferase, EC 2.4.2.1
   Phosphate-c0 + Adenosine-c0 <-> Adenine-c0 + Ribose 1-phosphate-c0  (cytosol)
   Genes: NZ_KI912532_1_2317037_2317753
   KEGG R01561; MetaNetX MNXR103343

9. guanosine:phosphate alpha-D-ribosyltransferase, EC 2.4.2.1
   Phosphate-c0 + Guanosine-c0 <-> Ribose 1-phosphate-c0 + Guanine-c0  (cytosol)
   Genes: NZ_KI912532_1_2317037_2317753
   KEGG R02147; MetaNetX MNXR103345

10. purine-nucleoside:phosphate ribosyltransferase, EC 2.4.2.1
   Phosphate-c0 + Nebularine-c0 <-> Ribose 1-phosphate-c0 + Purine-c0  (cytosol)
   Genes: NZ_KI912532_1_2317037_2317753
   KEGG R08368; MetaNetX MNXR103350

11. N-Ribosylnicotinamide:orthophosphate ribosyltransferase, EC 2.4.2.1
   Phosphate-c0 + N-Ribosylnicotinamide-c0 -> H+-c0 + Ribose 1-phosphate-c0 + Nicotinamide-c0  (cytosol)
   Genes: NZ_KI912532_1_2317037_2317753
   KEGG R02294; MetaNetX MNXR103048

12. Deoxyadenosine aminohydrolase, EC 3.5.4.4
   H2O-c0 + H+-c0 + Deoxyadenosine-c0 -> NH3-c0 + Deoxyinosine-c0  (cytosol)
   Genes: NZ_KI912532_1_2317037_2317753
   KEGG R02556; MetaNetX MNXR97076

13. Nicotinate D-ribonucleoside:orthophosphate ribosyltransferase, EC 2.4.2.1
   Phosphate-c0 + Nicotinate D-ribonucleoside-c0 -> H+-c0 + Ribose 1-phosphate-c0 + Niacin-c0  (cytosol)
   Genes: NZ_KI912532_1_2317037_2317753
   KEGG R02295; MetaNetX MNXR102011

14. Xanthosine:orthophosphate ribosyltransferase, EC 2.4.2.1
   Phosphate-c0 + Xanthosine-c0 -> Ribose 1-phosphate-c0 + XAN-c0  (cytosol)
   Genes: NZ_KI912532_1_2317037_2317753
   KEGG R02297; MetaNetX MNXR103349

15. Cytidine-5'-monophosphate phosphohydrolase, EC 3.1.3.5
   H2O-c0 + CMP-c0 -> Phosphate-c0 + Cytidine-c0  (cytosol)
   Genes: NZ_KI912532_1_2383182_2383916
   KEGG R00511; MetaNetX MNXR102034

16. Uridine 5'-monophosphate phosphohydrolase, EC 3.1.3.5
   H2O-c0 + UMP-c0 -> Phosphate-c0 + Uridine-c0  (cytosol)
   Genes: NZ_KI912532_1_2383182_2383916
   KEGG R00963; MetaNetX MNXR102032

17. Inosine 5'-monophosphate phosphohydrolase, EC 3.1.3.5
   H2O-c0 + IMP-c0 -> Phosphate-c0 + Inosine-c0  (cytosol)
   Genes: NZ_KI912532_1_2383182_2383916
   KEGG R01126; MetaNetX MNXR102030

18. Guanosine 5'-monophosphate phosphohydrolase, EC 3.1.3.5
   H2O-c0 + GMP-c0 -> Phosphate-c0 + Guanosine-c0  (cytosol)
   Genes: NZ_KI912532_1_2383182_2383916
   KEGG R01227; MetaNetX MNXR100381

19. Thymidylate 5'-phosphohydrolase, EC 3.1.3.5
   H2O-c0 + dTMP-c0 -> Phosphate-c0 + Thymidine-c0  (cytosol)
   Genes: NZ_KI912532_1_2383182_2383916
   KEGG R01569; MetaNetX MNXR102035

20. 2'-Deoxycytidine 5'-monophosphate phosphohydrolase, EC 3.1.3.5
   H2O-c0 + dCMP-c0 -> Phosphate-c0 + Deoxycytidine-c0  (cytosol)
   Genes: NZ_KI912532_1_2383182_2383916
   KEGG R01664; MetaNetX MNXR102033

21. 2'-Deoxyguanosine 5'-monophosphate phosphohydrolase, EC 3.1.3.5
   H2O-c0 + dGMP-c0 -> Phosphate-c0 + Deoxyguanosine-c0  (cytosol)
   Genes: NZ_KI912532_1_2383182_2383916
   KEGG R01968; MetaNetX MNXR102038

22. 2'-Deoxyadenosine 5'-monophosphate phosphohydrolase, EC 3.1.3.5
   H2O-c0 + dAMP-c0 -> Phosphate-c0 + Deoxyadenosine-c0  (cytosol)
   Genes: NZ_KI912532_1_2383182_2383916
   KEGG R02088; MetaNetX MNXR102036

23. 2'-Deoxyuridine 5'-monophosphate phosphohydrolase, EC 3.1.3.5
   H2O-c0 + dUMP-c0 -> Phosphate-c0 + Deoxyuridine-c0  (cytosol)
   Genes: NZ_KI912532_1_2383182_2383916
   KEGG R02102; MetaNetX MNXR102028

24. Nicotinamide ribonucleotide phosphohydrolase, EC 3.1.3.5
   H2O-c0 + Nicotinamide ribonucleotide-c0 -> Phosphate-c0 + N-Ribosylnicotinamide-c0  (cytosol)
   Genes: NZ_KI912532_1_2383182_2383916
   KEGG R02323; MetaNetX MNXR101970

25. Xanthosine 5'-phosphate phosphohydrolase, EC 3.1.3.5
   H2O-c0 + XMP-c0 -> Phosphate-c0 + Xanthosine-c0  (cytosol)
   Genes: NZ_KI912532_1_2383182_2383916
   KEGG R02719; MetaNetX MNXR102029

26. Nicotinate D-ribonucleotide phosphohydrolase, EC 3.1.3.5
   H2O-c0 + Nicotinate ribonucleotide-c0 -> Phosphate-c0 + Nicotinate D-ribonucleoside-c0  (cytosol)
   Genes: NZ_KI912532_1_2383182_2383916
   KEGG R03346; MetaNetX MNXR102027

27. 5'-ribonucleotide phosphohydrolase, EC 3.1.3.5
   H2O-c0 + 5'-Ribonucleotide -> Phosphate-c0 + H+-c0 + Ribonucleoside  (cytosol)
   Genes: NZ_KI912532_1_2383182_2383916
   KEGG R07297; MetaNetX MNXR110972

28. 5'-nucleotidase (dIMP), EC 3.1.3.5
   H2O-c0 + dIMP-c0 -> Phosphate-c0 + Deoxyinosine-c0  (cytosol)
   Genes: NZ_KI912532_1_2383182_2383916

Subsystem: adenosine nucleotides degradation II